Path2Models BMID000000140223: Nitrogen metabolism
Organism: Haemophilus somnus (strain 129Pt)
12 reactions and 11 genes.
The model assigns no subsystems; reactions are grouped by the KEGG pathway of their KEGG reaction, so a group may be only a fragment of its pathway. Arrows are two-way because the pipeline did not curate directions.

1. L-Glutamate:ammonia ligase (ADP-forming) (MNXR32767_i), EC 6.3.1.2
   H(+) + L-glutamine zwitterion + ADP + phosphate <=> NH4(+) + ATP + L-glutamate  (intracellular)
   Genes: HS_0418 or MetaCyc_GJ7V_435_MONOMER
   KEGG R00253

2. L-Glutamate:NADP+ oxidoreductase (deaminating) (MNXR33333_i), EC 1.4.1.13, 1.4.1.2, 1.4.1.3, 1.4.1.4
   H2O + NADP(+) + L-glutamate <=> H(+) + NH4(+) + 2-oxoglutarate + NADPH  (intracellular)
   Genes: HS_1339 or HS_0838 or MetaCyc_GJ7V_1395_MONOMER
   KEGG R00248

3. L-glutamate:NAD+ oxidoreductase (deaminating) (MNXR32818_i), EC 1.4.1.2, 1.4.1.3, 1.4.1.4
   H2O + NAD(+) + L-glutamate <=> H(+) + NADH(2-) + NH4(+) + 2-oxoglutarate  (intracellular)
   Genes: HS_1339 or HS_0838
   KEGG R00243

4. L-glutamate:NAD+ oxidoreductase (transaminating) (MNXR31608_i), EC 1.4.1.14
   H(+) + NADH(2-) + 2-oxoglutarate + L-glutamine zwitterion <=> NAD(+) + 2 L-glutamate  (intracellular)
   Genes: HS_0838 or HS_1339
   KEGG R00093

5. L-Glutamate:NADP+ oxidoreductase (transaminating) (MNXR31609_i), EC 1.4.1.13
   H(+) + 2-oxoglutarate + L-glutamine zwitterion + NADPH <=> NADP(+) + 2 L-glutamate  (intracellular)
   Genes: HS_0838 or HS_1339
   KEGG R00114

6. nitrite:NADP+ oxidoreductase (MNXR6576_i), EC 1.7.1.1, 1.7.1.2, 1.7.1.3
   H(+) + nitrate + NADPH <=> nitrite + H2O + NADP(+)  (intracellular)
   Genes: HS_1505 or HS_1508
   KEGG R00796

7. nitrite:acceptor oxidoreductase (MNXR56726_i), EC 1.7.99.4
   nitrite + H2O + an oxidized electron acceptor <=> nitrate + AH2  (intracellular)
   Genes: HS_1505 or HS_1508 or MetaCyc_GJ7V_1575_MONOMER
   KEGG R00798

8. nitrite:ferredoxin oxidoreductase (MNXR7602_i), EC 1.7.7.2
   nitrite + 2 oxidized ferredoxin + H2O <=> 2 reduced ferredoxin + nitrate  (intracellular)
   Genes: HS_1505 or HS_1508
   KEGG R00791

9. reduced ferredoxin:dinitrogen oxidoreductase (ATP-hydrolysing) (MNXR56267_i), EC 1.18.6.1
   8 H(+) + 8 reduced ferredoxin + 16 H2O + 16 ATP + dinitrogen <=> 2 NH4(+) + 8 oxidized ferredoxin + 16 ADP + 16 phosphate + H2  (intracellular)
   Genes: HS_1210
   KEGG R05185

10. Reduced flavodoxin:dinitrogen oxidoreductase (ATP-hydrolysing) (MNXR59798_i), EC 1.19.6.1
   H2O + ATP + 6 a reduced flavodoxin + dinitrogen <=> 2 NH4(+) + 6 an oxidized flavodoxin + ADP + phosphate  (intracellular)
   Genes: HS_1210
   KEGG R05186

11. nitrite:NAD+ oxidoreductase (MNXR10236_i), EC 1.17.3.2, 1.7.1.1, 1.7.1.2
   H(+) + NADH(2-) + nitrate <=> nitrite + H2O + NAD(+)  (intracellular)
   Genes: HS_1505 or HS_1508
   KEGG R00794

12. carbonate hydro-lyase (carbon-dioxide-forming) (MNXR2856_i), EC 1.6.5.4, 4.2.1.1
   H(+) + bicarbonate <=> CO(2) + H2O  (intracellular)
   Genes: HS_0840 or MetaCyc_GJ7V_873_MONOMER
   KEGG R00132, R10092

Genes: HS_1339, HS_0838, MetaCyc_GJ7V_1395_MONOMER, HS_0418, MetaCyc_GJ7V_435_MONOMER, HS_1505, HS_1508, MetaCyc_GJ7V_1575_MONOMER, HS_0840, MetaCyc_GJ7V_873_MONOMER, HS_1210